Glucocorticoid biosynthesis in Homo sapiens
Subsystem of blankName (saracardoso/Metabolic_Models), a genome-scale metabolic model of Homo sapiens. It holds 11 reactions and 8 genes.

1. MAR01979, EC 1.1.1.145
   NAD+ + pregnenolone -> H+ + NADH + pregn-5-ene-3,20-dione  (cytosol)
   Genes: HSD3B1 or HSD3B2
   Evidence: PMID 2243100, 2770297, 1944309, 12832414
   Rhea 43925, 43924; KEGG R02216; MetaNetX MNXR123732 Closed in the default model.

2. MAR01980, EC 5.3.3.1
   pregn-5-ene-3,20-dione -> progesterone  (cytosol)
   Genes: HSD3B1 or HSD3B2
   Evidence: PMID 2243100, 2770297, 1944309, 12832414
   Rhea 43929, 43928; MetaNetX MNXR123733 Closed in the default model.

3. MAR01981, EC 1.14.99.9
   H+ + NADPH + O2 + progesterone -> 17alpha-hydroxyprogesterone + H2O + NADP+  (cytosol)
   Genes: CYP17A1
   Evidence: PMID 10406467
   MetaNetX MNXR124743 Closed in the default model.

4. MAR01985, EC 1.14.99.-
   17alpha-hydroxyprogesterone + NADPH + O2 -> 4-androstene-3,17-dione + acetate + H2O + NADP+  (cytosol)
   Genes: CYP17A1 or BCO2
   Evidence: PMID 7578007, 10049998, 10049998, 7578007
   KEGG R08206; MetaNetX MNXR102258

5. MAR01988, EC 1.14.99.10
   17alpha-hydroxyprogesterone + H+ + NADPH + O2 -> 11-deoxycortisol + H2O + NADP+  (cytosol)
   Genes: CYP21A2
   Evidence: PMID 3487786, 3038528
   MetaNetX MNXR124767 Closed in the default model.

6. MAR01987, EC 1.14.99.-
   17alpha-hydroxyprogesterone + NADPH + O2 -> 4-androstene-3,17-dione + acetate + H2O + NADP+  (endoplasmic reticulum)
   Genes: CYP17A1 or BCO2
   Evidence: PMID 7578007, 10049998, 10049998, 7578007
   KEGG R08206 Closed in the default model.

7. MAR01995, EC 1.14.15.4
   11-deoxycortisol + H+ + NADPH + O2 -> cortisol + H2O + NADP+  (mitochondria)
   Genes: CYP11B1 or CYP11B2
   Evidence: PMID 2592361, 1741400, 9536209
   KEGG R02843; MetaNetX MNXR107770, MNXR124769 Closed in the default model.

8. MAR02000, EC 1.14.15.4, 1.14.99.-
   cortisol + H+ + 2 NADPH + O2 -> 11beta-hydroxyandrost-4-ene-3,17-dione + acetate + 2 H2O + 2 NADP+  (mitochondria)
   Genes: CYP17A1 or CYP11B1 or CYP11B2 or BCO2
   Evidence: PMID 10049998
   MetaNetX MNXR103723

9. MAR01996, EC 1.1.1.146
   cortisol + NADP+ -> cortisone + H+ + NADPH  (cytosol)
   Genes: HSD11B1
   Evidence: PMID 1885595
   KEGG R02836; MetaNetX MNXR107764

10. MAR01999, EC 1.14.15.4, 1.14.99.9
   cortisol + H+ + 2 NADPH + O2 -> 11beta-hydroxyandrost-4-ene-3,17-dione + acetate + 2 H2O + 2 NADP+  (cytosol)
   Genes: CYP17A1 or CYP11B1 or CYP11B2 or BCO2
   Evidence: PMID 10049998
   MetaNetX MNXR103723

11. MAR02001, EC 1.14.15.4, 1.14.99.-
   cortisol + H+ + 2 NADPH + O2 -> 11beta-hydroxyandrost-4-ene-3,17-dione + acetate + 2 H2O + 2 NADP+  (endoplasmic reticulum)
   Genes: CYP17A1 or CYP11B1 or CYP11B2 or BCO2
   Evidence: PMID 10049998
   MetaNetX MNXR103724 Closed in the default model.